Aminoacyl-tRNA biosynthesis in Nitrosomonas europaea
Subsystem of iGC535_Benzene (abzuniga22/gem3), a genome-scale metabolic model of Nitrosomonas europaea. It holds 3 reactions and 3 genes.

- ATP + L-Isoleucine + TRNA(Ile) → AMP + L-Isoleucyl-tRNA(Ile) + Diphosphate in the cytosol. Isoleucyl-tRNA synthetase (EC 6.1.1.5), encoded by ALW85_RS05955.
- ATP + L-Leucine + TRNA(Leu) → AMP + L-Leucyl-tRNA(Leu) + Diphosphate in the cytosol. Leucyl-tRNA synthetase (EC 6.1.1.4), encoded by ALW85_RS05905.
- ATP + TRNA(Val) + L-Valine → AMP + Diphosphate + L-Valyl-tRNA(Val) in the cytosol. Valyl-tRNA synthetase (EC 6.1.1.9), encoded by ALW85_RS02345.